Organism: Dyadobacter beijingensis DSM 21582
Category: Metabolite Pathway / Metabolic
Propagated by homology from SMP0001000

Description:
Histidine biosynthesis starts with a product of PRPP biosynthesis pathway, phosphoribosyl pyrophosphate which interacts with a hydrogen ion through an ATP phosphoribosyltransferase resulting in an pyrophosphate and a phosphoribosyl-ATP. The phosphoribosyl-ATP interacts with water through a phosphoribosyl-AMP cyclohydrolase / phosphoribosyl-ATP pyrophosphatase resulting in the release of pyrophosphate, hydrogen ion and a phosphoribosyl-AMP. The same enzyme proceeds to interact with phosphoribosyl-AMP and water resulting in a 1-(5'-Phosphoribosyl)-5-amino-4-imidazolecarboxamide. The product is then isomerized by a N-(5'-phospho-L-ribosyl-formimino)-5-amino-1-(5'-phosphoribosyl)-4-imidazolecarboxamide isomerase resulting in a PhosphoribosylformiminoAICAR-phosphate, which reacts with L-glutamine through an imidazole glycerol phosphate synthase resulting in a L-glutamic acid, hydrogen ion, 5-aminoimidazole-4-carboxamide and a D-erythro-imidazole-glycerol-phosphate. D-erythro-imidazole-glycerol-phosphate reacts with a imidazoleglycerol-phosphate dehydratase / histidinol-phosphatase, dehydrating the compound and resulting in a imidazole acetol-phosphate. Next, imidazole acetol-phosphate reacts with L-glutamic acid through a histidinol-phosphate aminotransferase, releasing oxoglutaric acid and L-histidinol-phosphate. The latter compound interacts with water and a imidazoleglycerol-phosphate dehydratase / histidinol-phosphatase resulting in L-histidinol and phosphate. L-histidinol interacts with a NAD-driven histidinol dehydrogenase resulting in a Histidinal. Histidinal in turn reacts with water in a NAD driven histidinal dehydrogenase resulting in L-Histidine. L-Histidine then represses ATP phosphoribosyltransferase, regulation its own biosynthesis.

Pathway: Secondary Metabolites: Histidine Biosynthesis (SMP0467215)